Metabolic pathways - Lacrimispora sinapis (part 3 of 3)
KEGG pathway lsia01100
Organism: Lacrimispora sinapis (Prokaryotes > Bacteria > Clostridia > Lacrimispora)
Genes are placed on KEGG's reference pathway by orthology. The organism may not use every step.
Only part of this genome's gene assignments is listed here.

## Further reactions
* UDP-N-acetyl-alpha-D-glucosamine <=> UDP-N-acetyl-D-mannosamine (R00420, EC 5.1.3.14). Catalysed by UDP-N-acetylglucosamine 2-epimerase (non-hydrolysing): wecB (VIG27_00410).
* UDP-alpha-D-galactose <=> UDP-alpha-D-galactofuranose (R00505, EC 5.4.99.9). Catalysed by UDP-galactopyranose mutase: glf (VIG27_14905).
* Malonyl-[acyl-carrier protein] + Hexadecanoyl-[acp] <=> 3-Oxostearoyl-[acp]. Hexadecanoyl-[acp] + Malonyl-[acyl-carrier protein] <=> 3-Oxostearoyl-[acp] + Acyl-carrier protein + CO2 (R07762, EC 2.3.1.179). Catalysed by 3-oxoacyl-[acyl-carrier-protein] synthase II: VIG27_11035.
* 3-Oxostearoyl-[acp] <=> (3R)-3-Hydroxyoctadecanoyl-[acyl-carrier protein]. 3-Oxostearoyl-[acp] + NADPH + H+ <=> (3R)-3-Hydroxyoctadecanoyl-[acyl-carrier protein] + NADP+ (R07763, EC 1.1.1.100). Catalysed by 3-oxoacyl-[acyl-carrier protein] reductase: fabG, VIG27_06010.
* (3R)-3-Hydroxyoctadecanoyl-[acyl-carrier protein] <=> (2E)-Octadecenoyl-[acp]. (3R)-3-Hydroxyoctadecanoyl-[acyl-carrier protein] <=> (2E)-Octadecenoyl-[acp] + H2O (R07764, EC 2.3.1.-, 4.2.1.-). Catalysed by 3-hydroxyacyl-[acyl-carrier-protein] dehydratase: fabZ.
* 3-Oxopropanoate <=> beta-Alanine. beta-Alanine + 2-Oxoglutarate <=> 3-Oxopropanoate + L-Glutamate (R00908, EC 2.6.1.120). Catalysed by beta-alanine---2-oxoglutarate transaminase: VIG27_09580.
* Propanoyl-CoA <=> Propanoyl phosphate. Propanoyl-CoA + Orthophosphate <=> Propanoyl phosphate + CoA (R00921, EC 2.3.1.8). Catalysed by phosphate acetyltransferase: pta; putative phosphotransacetylase: VIG27_08195.
* L-Glutamate <=> L-Glutamine. L-Glutamine + H2O <=> L-Glutamate + Ammonia (R00256, EC 6.3.5.5). Catalysed by carbamoyl-phosphate synthase large subunit: carB; carbamoyl-phosphate synthase small subunit: VIG27_05225.
* L-Glutamate <=> D-Glutamate (R00260, EC 5.1.1.3). Catalysed by glutamate racemase: murI (VIG27_02340).
* Pyridoxine <=> Pyridoxine phosphate. ATP + Pyridoxine <=> ADP + Pyridoxine phosphate (R01909, EC 2.7.1.35). Catalysed by pyridoxine kinase: VIG27_09100.
* Ammonia <=> Hydroxylamine. Ammonia + NAD+ + H2O <=> Hydroxylamine + NADH + H+ (R00143, EC 1.7.99.1). Catalysed by hydroxylamine reductase: hcp (VIG27_06335).
* Acetaldehyde <=> Acetate. Acetaldehyde + NAD+ + H2O <=> Acetate + NADH + H+ (R00710, EC 1.2.1.3). Catalysed by aldehyde dehydrogenase (NAD+): VIG27_16470.
* (S)-Lactate <=> (R)-Lactate (R01450, EC 5.1.2.1). Catalysed by lactate racemase: larA (VIG27_11545).
* Acetyl phosphate <=> Acetate. Acetyl phosphate + H2O <=> Acetate + Orthophosphate (R00317, EC 3.6.1.7). Catalysed by acylphosphatase: VIG27_08075.
* Pyruvate <=> Acetyl-CoA. Acetyl-CoA + Formate <=> CoA + Pyruvate (R00212, EC 2.3.1.54). Catalysed by formate C-acetyltransferase: pflB (VIG27_01460).
* Pyruvate <=> (S)-Lactate. (S)-Lactate + NAD+ <=> Pyruvate + NADH + H+ (R00703, EC 1.1.1.27). Catalysed by L-lactate dehydrogenase: VIG27_05330.
* Pyruvate <=> (R)-Lactate. (R)-Lactate + 2 NAD+ + 2 Reduced ferredoxin <=> Pyruvate + 2 NADH + 2 Oxidized ferredoxin (R13049, EC 1.1.1.436). Catalysed by lactate dehydrogenase (NAD+,ferredoxin) subunit LctB: VIG27_11220.
* Pyruvate <=> (S)-Lactate. (S)-Lactate + 2 NAD+ + 2 Reduced ferredoxin <=> Pyruvate + 2 NADH + 2 Oxidized ferredoxin (R13050, EC 1.1.1.436). Catalysed by lactate dehydrogenase (NAD+,ferredoxin) subunit LctB: VIG27_11220.
* Phosphoenolpyruvate <=> Pyruvate. Nucleoside triphosphate + Pyruvate <=> NDP + Phosphoenolpyruvate (R02320, EC 2.7.1.40). Catalysed by pyruvate kinase: pyk.
* (S)-Methylmalonate semialdehyde <=> Methylmalonate. (S)-Methylmalonate semialdehyde + NAD+ + H2O <=> Methylmalonate + NADH + H+ (R03869, EC 1.2.1.3). Catalysed by aldehyde dehydrogenase (NAD+): VIG27_16470.
* Mandelonitrile <=> Prunasin. Prunasin + H2O <=> Mandelonitrile + D-Glucose (R02558, EC 3.2.1.21). Catalysed by beta-glucosidase: VIG27_01710.
* Prunasin <=> Amygdalin. Prunasin + D-Glucose <=> Amygdalin + H2O (R02985, EC 3.2.1.21). Catalysed by beta-glucosidase: VIG27_01710.
* Quercetin <=> Isoquercitrin. Isoquercitrin + H2O <=> Quercetin + beta-D-Glucose (R13065, EC 3.2.1.21). Catalysed by beta-glucosidase: VIG27_01710.
* GDP <=> GTP. GTP + Pyruvate <=> GDP + Phosphoenolpyruvate (R00430, EC 2.7.1.40). Catalysed by pyruvate kinase: pyk.
* Guanine <=> GMP. GMP + Diphosphate <=> Guanine + 5-Phospho-alpha-D-ribose 1-diphosphate (R01229, EC 2.4.2.8). Catalysed by hypoxanthine phosphoribosyltransferase: hpt (VIG27_16555).
* Xanthine <=> Xanthosine 5'-phosphate. Xanthosine 5'-phosphate + Diphosphate <=> Xanthine + 5-Phospho-alpha-D-ribose 1-diphosphate (R02142, EC 2.4.2.8). Catalysed by hypoxanthine phosphoribosyltransferase: hpt.
* dGTP <=> dGMP. dGTP + H2O <=> dGMP + Diphosphate (R01855, EC 3.6.1.-). Catalysed by XTP/dITP diphosphohydrolase: rdgB (VIG27_02955).
* Tetrahydrofolate <=> 10-Formyltetrahydrofolate. L-Methionyl-tRNA + 10-Formyltetrahydrofolate <=> Tetrahydrofolate + N-Formylmethionyl-tRNA (R03940, EC 2.1.2.9). Catalysed by methionyl-tRNA formyltransferase: fmt (VIG27_09150).
* Tetrahydrofolate <=> 5,10-Methenyltetrahydrofolate. 5'-Phosphoribosylglycinamide + 5,10-Methenyltetrahydrofolate + H2O <=> 5'-Phosphoribosyl-N-formylglycinamide + Tetrahydrofolate (R04326, EC 2.1.2.2). Catalysed by phosphoribosylglycinamide formyltransferase 1: purN.
* Adenosine <=> Adenine. Adenosine + Orthophosphate <=> Adenine + alpha-D-Ribose 1-phosphate (R01561, EC 2.4.2.1). Catalysed by purine-nucleoside/S-methyl-5'-thioadenosine phosphorylase / adenosine deaminase: pgeF.
* AMP <=> Adenine. AMP + Diphosphate <=> Adenine + 5-Phospho-alpha-D-ribose 1-diphosphate (R00190, EC 2.4.2.7). Catalysed by adenine phosphoribosyltransferase: VIG27_14000.
* 3',5'-Cyclic AMP <=> AMP. 3',5'-Cyclic AMP + H2O <=> AMP (R00191, EC 3.1.4.53). Catalysed by 3',5'-cyclic-AMP phosphodiesterase: VIG27_11240.
* dATP <=> dADP. dATP + Pyruvate <=> dADP + Phosphoenolpyruvate (R01138, EC 2.7.1.40). Catalysed by pyruvate kinase: pyk.
* Deoxyadenosine <=> Deoxyinosine. Deoxyadenosine + H2O <=> Deoxyinosine + Ammonia (R02556, EC 3.5.4.4). Catalysed by adenosine deaminase: add.
* Sulfite <=> Hydrogen sulfide. Sulfite + 3 NADH + 3 H+ <=> Hydrogen sulfide + 3 NAD+ + 3 H2O (R10146). Catalysed by anaerobic sulfite reductase subunit C: asrC; anaerobic sulfite reductase subunit A: asrA; anaerobic sulfite reductase subunit B: asrB.
* 1-(5'-Phosphoribosyl)-5-amino-4-imidazolecarboxamide <=> 5-Amino-4-imidazolecarboxyamide. 1-(5'-Phosphoribosyl)-5-amino-4-imidazolecarboxamide + Diphosphate <=> 5-Amino-4-imidazolecarboxyamide + 5-Phospho-alpha-D-ribose 1-diphosphate (R04378, EC 2.4.2.7). Catalysed by adenine phosphoribosyltransferase: VIG27_14000.
* Hypoxanthine <=> Adenine. Adenine + H2O <=> Hypoxanthine + Ammonia (R01244, EC 3.5.4.2). Catalysed by adenine deaminase: VIG27_04325.
* IMP <=> Hypoxanthine. IMP + Diphosphate <=> Hypoxanthine + 5-Phospho-alpha-D-ribose 1-diphosphate (R01132, EC 2.4.2.8). Catalysed by hypoxanthine phosphoribosyltransferase: hpt.
* Dimethylallyl diphosphate <=> tRNA containing 6-isopentenyladenosine. Dimethylallyl diphosphate + tRNA adenine <=> Diphosphate + tRNA containing 6-isopentenyladenosine (R01122, EC 2.5.1.75). Catalysed by tRNA dimethylallyltransferase: miaA (VIG27_08480).
* 3-Methyl-2-oxobutanoic acid <=> L-Valine. L-Valine + Pyruvate <=> 3-Methyl-2-oxobutanoic acid + L-Alanine (R01215, EC 2.6.1.66). Catalysed by alanine-synthesizing transaminase: VIG27_11420.
* 2-Oxobutanoate <=> Propanoyl-CoA. 2-Oxobutanoate + CoA <=> Propanoyl-CoA + Formate (R06987, EC 2.3.1.54). Catalysed by formate C-acetyltransferase: pflB.
* D-Fructose <=> D-Fructose 6-phosphate. ATP + D-Fructose <=> ADP + D-Fructose 6-phosphate (R00760, EC 2.7.1.4). Catalysed by fructokinase: VIG27_11785.
* D-Fructose 1-phosphate <=> Glycerone phosphate. D-Fructose 1-phosphate <=> Glycerone phosphate + D-Glyceraldehyde (R02568, EC 4.1.2.13). Catalysed by fructose-bisphosphate aldolase, class II: fba.
* D-Fructose 1-phosphate <=> D-Fructose 1,6-bisphosphate. ATP + D-Fructose 1-phosphate <=> ADP + D-Fructose 1,6-bisphosphate (R13203, EC 2.7.1.56). Catalysed by 1-phosphofructokinase: pfkB (VIG27_10390).
* D-Fructose <=> D-Fructose 1-phosphate. Protein N(pi)-phospho-L-histidine + D-Fructose <=> Protein histidine + D-Fructose 1-phosphate (R03232, EC 2.7.1.202). Catalysed by fructose PTS system EIIA component: VIG27_11195; fructose PTS system EIIBC or EIIC component: VIG27_11185.
* alpha-D-Glucose <=> beta-D-Glucose (R01602, EC 5.1.3.3). Catalysed by aldose 1-epimerase: VIG27_08105.
* beta-D-Glucose <=> beta-D-Glucose 6-phosphate. ATP + beta-D-Glucose <=> ADP + beta-D-Glucose 6-phosphate (R01600, EC 2.7.1.2). Catalysed by glucokinase: VIG27_15870.
* Cytidine <=> Uridine. Cytidine + H2O <=> Uridine + Ammonia (R01878, EC 3.5.4.5). Catalysed by cytidine deaminase: VIG27_04830.
* CDP <=> CMP. ATP + CMP <=> ADP + CDP (R00512, EC 2.7.4.25). Catalysed by CMP/dCMP kinase: cmk (VIG27_12725).
* dUMP <=> dCMP. dCMP + H2O <=> dUMP + Ammonia (R01663, EC 3.5.4.12). Catalysed by dCMP deaminase: VIG27_01525.
* L-Serine <=> Dehydroalanine. L-Serine <=> Dehydroalanine + H2O (R00590, EC 4.3.1.17). Catalysed by L-serine dehydratase: sdaAB, sdaAA.
* L-Serine <=> 5,10-Methylenetetrahydromethanopterin. L-Serine + 5,6,7,8-Tetrahydromethanopterin <=> 5,10-Methylenetetrahydromethanopterin + Glycine + H2O (R09099, EC 2.1.2.1). Catalysed by glycine hydroxymethyltransferase: glyA.
* Hydroxyproline <=> L-1-Pyrroline-3-hydroxy-5-carboxylate. Hydroxyproline + NAD+ <=> L-1-Pyrroline-3-hydroxy-5-carboxylate + NADH + H+ (R03291, EC 1.5.1.2). Catalysed by pyrroline-5-carboxylate reductase: proC.
* Hydroxyproline <=> L-1-Pyrroline-3-hydroxy-5-carboxylate. Hydroxyproline + NADP+ <=> L-1-Pyrroline-3-hydroxy-5-carboxylate + NADPH + H+ (R03293, EC 1.5.1.2). Catalysed by pyrroline-5-carboxylate reductase: proC.
* alpha-D-Ribose 1-phosphate <=> D-Ribose 5-phosphate (R01057, EC 5.4.2.2). Catalysed by phosphoglucomutase: VIG27_01845.
* UMP <=> Uracil. UMP + Diphosphate <=> Uracil + 5-Phospho-alpha-D-ribose 1-diphosphate (R00966, EC 2.4.2.9). Catalysed by uracil phosphoribosyltransferase: upp (VIG27_08125).
* Thiamin diphosphate <=> Thiamin monophosphate. Thiamin diphosphate + H2O <=> Thiamin monophosphate + Orthophosphate (R00615, EC 3.6.1.-). Catalysed by ribosome biogenesis GTPase / thiamine phosphate phosphatase: rsgA.
* UDP-N-acetylmuramoyl-L-alanyl-gamma-D-glutamyl-meso-2,6-diaminopimelate <=> UDP-N-acetylmuramoyl-L-alanyl-D-glutamyl-6-carboxy-L-lysyl-D-alanyl-D-alanine. ATP + UDP-N-acetylmuramoyl-L-alanyl-gamma-D-glutamyl-meso-2,6-diaminopimelate + D-Alanyl-D-alanine <=> ADP + Orthophosphate + UDP-N-acetylmuramoyl-L-alanyl-D-glutamyl-6-carboxy-L-lysyl-D-alanyl-D-alanine (R04617, EC 6.3.2.10). Catalysed by UDP-N-acetylmuramoyl-tripeptide--D-alanyl-D-alanine ligase: murF (VIG27_09165).
* UDP-N-acetylmuramoyl-L-alanyl-D-glutamyl-6-carboxy-L-lysyl-D-alanyl-D-alanine <=> Undecaprenyl-diphospho-N-acetylmuramoyl-L-alanyl-D-glutamyl-meso-2,6-diaminopimeloyl-D-alanyl-D-alanine. UDP-N-acetylmuramoyl-L-alanyl-D-glutamyl-6-carboxy-L-lysyl-D-alanyl-D-alanine + di-trans,poly-cis-Undecaprenyl phosphate <=> UMP + Undecaprenyl-diphospho-N-acetylmuramoyl-L-alanyl-D-glutamyl-meso-2,6-diaminopimeloyl-D-alanyl-D-alanine (R05630, EC 2.7.8.13). Catalysed by phospho-N-acetylmuramoyl-pentapeptide-transferase: mraY (VIG27_10515).
* Cellobiose <=> D-Glucose. Cellobiose + H2O <=> 2 D-Glucose (R00306, EC 3.2.1.21). Catalysed by beta-glucosidase: VIG27_01710.
* Cellodextrin <=> Cellobiose. Cellodextrin + (n-2) H2O <=> (n-2) D-Glucose + Cellobiose (R02887, EC 3.2.1.21). Catalysed by beta-glucosidase: VIG27_01710.
* beta-D-Glucoside <=> D-Glucose. beta-D-Glucoside + H2O <=> D-Glucose + ROH (R03527, EC 3.2.1.21). Catalysed by beta-glucosidase: VIG27_01710.
* D-Glucuronolactone <=> D-Glucarate. D-Glucuronolactone + NAD+ + 2 H2O <=> D-Glucarate + NADH + H+ (R02957, EC 1.2.1.3). Catalysed by aldehyde dehydrogenase (NAD+): VIG27_16470.
* 3-Dehydro-L-gulonate <=> (4R,5S)-4,5,6-Trihydroxy-2,3-dioxohexanoate. 3-Dehydro-L-gulonate + NAD+ <=> (4R,5S)-4,5,6-Trihydroxy-2,3-dioxohexanoate + NADH + H+ (R02637, EC 1.1.1.130). Catalysed by 3-dehydro-L-gulonate 2-dehydrogenase: yiaK (VIG27_01940).
* 3-Dehydro-L-gulonate <=> (4R,5S)-4,5,6-Trihydroxy-2,3-dioxohexanoate. 3-Dehydro-L-gulonate + NADP+ <=> (4R,5S)-4,5,6-Trihydroxy-2,3-dioxohexanoate + NADPH + H+ (R02639, EC 1.1.1.130). Catalysed by 3-dehydro-L-gulonate 2-dehydrogenase: yiaK.
* L-Xylulose <=> L-Xylulose 1-phosphate. ATP + L-Xylulose <=> ADP + L-Xylulose 1-phosphate (R01902, EC 2.7.1.5). Catalysed by rhamnulokinase: rhaB (VIG27_12590).
* L-Xylulose 1-phosphate <=> Glycolaldehyde. L-Xylulose 1-phosphate <=> Glycerone phosphate + Glycolaldehyde (R01785, EC 4.1.2.19). Catalysed by rhamnulose-1-phosphate aldolase: rhaD (VIG27_12575).
* L-Arabinose <=> L-Ribulose (R01761, EC 5.3.1.4). Catalysed by L-arabinose isomerase: araA (VIG27_14110).
* Indole-3-acetaldehyde <=> Indole-3-acetate. Indole-3-acetaldehyde + NAD+ + H2O <=> Indole-3-acetate + NADH + H+ (R02678, EC 1.2.1.3). Catalysed by aldehyde dehydrogenase (NAD+): VIG27_16470.
* Nicotinate D-ribonucleotide <=> Deamino-NAD+. Deamino-NAD+ + H2O <=> AMP + Nicotinate D-ribonucleotide (R03004, EC 3.6.1.22). Catalysed by NAD+ diphosphatase: nudC (VIG27_17480).
* dGDP <=> dGTP. dGTP + Pyruvate <=> dGDP + Phosphoenolpyruvate (R01858, EC 2.7.1.40). Catalysed by pyruvate kinase: pyk.
* dGDP <=> dGMP. ATP + dGMP <=> ADP + dGDP (R02090, EC 2.7.4.8). Catalysed by guanylate kinase: gmk.
* dCDP <=> dCMP. ATP + dCMP <=> ADP + dCDP (R01665, EC 2.7.4.25). Catalysed by CMP/dCMP kinase: cmk.
* L-Alanine <=> D-Alanine (R00401, EC 5.1.1.1). Catalysed by alanine racemase: alr (VIG27_06650).
* Indole <=> L-Tryptophan. L-Serine + Indole <=> L-Tryptophan + H2O (R00674, EC 4.2.1.20). Catalysed by tryptophan synthase alpha chain: trpA.
* Pyridoxamine phosphate <=> Pyridoxamine. ATP + Pyridoxamine <=> ADP + Pyridoxamine phosphate (R02493, EC 2.7.1.35). Catalysed by pyridoxine kinase: VIG27_09100.
* O-Phospho-L-serine <=> L-Cysteine. O-Phospho-L-serine + Hydrogen sulfide <=> L-Cysteine + Orthophosphate (R07274, EC 2.5.1.47). Catalysed by cysteine synthase: VIG27_10765.
* Maltose <=> D-Glucose. Amylose + n D-Glucose <=> n Maltose (R05196, EC 2.4.1.25). Catalysed by 4-alpha-glucanotransferase: malQ.
* Naringenin <=> Naringenin 7-O-beta-D-glucoside. Naringenin 7-O-beta-D-glucoside + H2O <=> Naringenin + beta-D-Glucose (R13081, EC 3.2.1.21). Catalysed by beta-glucosidase: VIG27_01710.
* (S)-4-Hydroxymandelonitrile <=> Dhurrin. Dhurrin + H2O <=> (S)-4-Hydroxymandelonitrile + beta-D-Glucose (R10035, EC 3.2.1.21). Catalysed by beta-glucosidase: VIG27_01710.
* Propanoate <=> Propanoyl phosphate. ATP + Propanoate <=> ADP + Propanoyl phosphate (R01353, EC 2.7.2.1). Catalysed by acetate kinase: VIG27_16825.
* D-Tagatose 6-phosphate <=> D-Tagatose 1,6-bisphosphate. D-Tagatose 6-phosphate + ATP <=> D-Tagatose 1,6-bisphosphate + ADP (R03236, EC 2.7.1.11). Catalysed by 6-phosphofructokinase 1: pfkA.
* D-Tagatose 6-phosphate <=> D-Tagatose 1,6-bisphosphate. CTP + D-Tagatose 6-phosphate <=> CDP + D-Tagatose 1,6-bisphosphate (R03237, EC 2.7.1.11). Catalysed by 6-phosphofructokinase 1: pfkA.
* D-Tagatose 6-phosphate <=> D-Tagatose 1,6-bisphosphate. UTP + D-Tagatose 6-phosphate <=> UDP + D-Tagatose 1,6-bisphosphate (R03238, EC 2.7.1.11). Catalysed by 6-phosphofructokinase 1: pfkA.
* D-Tagatose 6-phosphate <=> D-Tagatose 1,6-bisphosphate. ITP + D-Tagatose 6-phosphate <=> IDP + D-Tagatose 1,6-bisphosphate (R03239, EC 2.7.1.11). Catalysed by 6-phosphofructokinase 1: pfkA.
* Agmatine <=> N-Carbamoylputrescine. Agmatine + H2O <=> N-Carbamoylputrescine + Ammonia (R01416, EC 3.5.3.12). Catalysed by agmatine deiminase: aguA (VIG27_01770), aguA (VIG27_02860).
* 4-Aminobutyraldehyde <=> 4-Aminobutanoate. 4-Aminobutyraldehyde + NADP+ + H2O <=> 4-Aminobutanoate + NADPH + H+ (R01986, EC 1.2.1.3). Catalysed by aldehyde dehydrogenase (NAD+): VIG27_16470.
* 4-Aminobutyraldehyde <=> 4-Aminobutanoate. 4-Aminobutyraldehyde + NAD+ + H2O <=> 4-Aminobutanoate + NADH + H+ (R02549, EC 1.2.1.3). Catalysed by aldehyde dehydrogenase (NAD+): VIG27_16470.
* N1-[(S)-3-amino-3-carboxypropyl]agmatine <=> N1-(3-Aminopropyl)agmatine. N1-[(S)-3-amino-3-carboxypropyl]agmatine <=> N1-(3-Aminopropyl)agmatine + CO2 (R13284, EC 4.1.1.127). Catalysed by carboxyaminopropylagmatine decarboxylase: nspC (VIG27_01765).
* 3,4-Dihydroxymandelaldehyde <=> 3,4-Dihydroxyphenylethyleneglycol. 3,4-Dihydroxyphenylethyleneglycol + NAD+ <=> 3,4-Dihydroxymandelaldehyde + NADH + H+ (R04880, EC 1.1.1.1). Catalysed by acetaldehyde dehydrogenase / alcohol dehydrogenase: adhE.
* N-Methylhydantoin <=> N-Carbamoylsarcosine. ATP + N-Methylhydantoin + 2 H2O <=> ADP + Orthophosphate + N-Carbamoylsarcosine (R03187, EC 3.5.2.14). Catalysed by N-methylhydantoinase A: VIG27_16455.
* D-Galactose <=> D-Tagatose (R13545, EC 5.3.1.4). Catalysed by L-arabinose isomerase: araA.
* UDP-L-arabinose <=> UDP-L-arabinofuranose (R09009, EC 5.4.99.9). Catalysed by UDP-galactopyranose mutase: glf.
* Lactose <=> alpha-D-Glucose + D-Galactose. Lactose + H2O <=> alpha-D-Glucose + D-Galactose (R01678, EC 3.2.1.23). Catalysed by beta-galactosidase: VIG27_01720.
* sn-Glycerol 3-phosphate <=> Glycerone phosphate. sn-Glycerol 3-phosphate + NAD+ <=> Glycerone phosphate + NADH + H+ (R00842, EC 1.1.1.94). Catalysed by glycerol-3-phosphate dehydrogenase (NAD(P)+): VIG27_09000.
* sn-Glycerol 3-phosphate <=> Glycerone phosphate. sn-Glycerol 3-phosphate + NADP+ <=> Glycerone phosphate + NADPH + H+ (R00844, EC 1.1.1.94). Catalysed by glycerol-3-phosphate dehydrogenase (NAD(P)+): VIG27_09000.
* sn-Glycerol 3-phosphate <=> Glycerol. ATP + Glycerol <=> ADP + sn-Glycerol 3-phosphate (R00847, EC 2.7.1.30). Catalysed by glycerol kinase: glpK (VIG27_16885).
* sn-Glycerol 3-phosphate <=> 1-Acyl-sn-glycerol 3-phosphate. Acyl phosphate + sn-Glycerol 3-phosphate <=> 1-Acyl-sn-glycerol 3-phosphate + Orthophosphate (R12241, EC 2.3.1.275). Catalysed by acyl phosphate:glycerol-3-phosphate acyltransferase: plsY (VIG27_09005).
* N-Acetyl-D-glucosamine 6-phosphate <=> D-Glucosamine 6-phosphate. N-Acetyl-D-glucosamine 6-phosphate + H2O <=> D-Glucosamine 6-phosphate + Acetate (R02059, EC 3.5.1.25). Catalysed by N-acetylglucosamine-6-phosphate deacetylase: nagA (VIG27_01625).
* Ethylene glycol <=> Glycolaldehyde. Ethylene glycol + NAD+ <=> Glycolaldehyde + NADH + H+ (R01781, EC 1.1.1.77). Catalysed by lactaldehyde reductase: fucO (VIG27_09945).
* CDP-diacylglycerol <=> Phosphatidylglycerophosphate. CDP-diacylglycerol + sn-Glycerol 3-phosphate <=> CMP + Phosphatidylglycerophosphate (R01801, EC 2.7.8.5). Catalysed by CDP-diacylglycerol---glycerol-3-phosphate 3-phosphatidyltransferase: pgsA (VIG27_08940).
* Cardiolipin <=> Phosphatidylglycerol. 2 Phosphatidylglycerol <=> Cardiolipin + Glycerol (R07390, EC 2.7.8.-). Catalysed by cardiolipin synthase A/B: cls (VIG27_02110), cls (VIG27_07355).
* D-Glucose 6-phosphate <=> D-Glucose. ATP + D-Glucose <=> ADP + D-Glucose 6-phosphate (R00299, EC 2.7.1.2). Catalysed by glucokinase: VIG27_15870.
* Lactosylceramide <=> Glucosylceramide. Lactosylceramide + H2O <=> Glucosylceramide + D-Galactose (R03355, EC 3.2.1.23). Catalysed by beta-galactosidase: VIG27_01720.
* L-Asparagine <=> L-Aspartate. ATP + L-Aspartate + Ammonia <=> AMP + Diphosphate + L-Asparagine (R00483, EC 6.3.1.1). Catalysed by aspartate--ammonia ligase: asnA (VIG27_01515).
* L-Asparagine <=> L-Aspartate. L-Asparagine + H2O <=> L-Aspartate + Ammonia (R00485, EC 3.5.1.1). Catalysed by L-asparaginase: VIG27_02100.
* L-Asparagine <=> L-Aspartate. ATP + L-Aspartate + L-Glutamine + H2O <=> AMP + Diphosphate + L-Asparagine + L-Glutamate (R00578, EC 6.3.5.4). Catalysed by asparagine synthase (glutamine-hydrolysing): asnB (VIG27_05580).
* ITP <=> IMP. ITP + H2O <=> IMP + Diphosphate (R00720, EC 3.6.1.66). Catalysed by XTP/dITP diphosphohydrolase: rdgB.
* Ethanol <=> Acetaldehyde. Ethanol + NAD+ <=> Acetaldehyde + NADH + H+ (R00754, EC 1.1.1.1). Catalysed by acetaldehyde dehydrogenase / alcohol dehydrogenase: adhE.
* Butanal <=> Butanoyl-CoA. Butanal + CoA + NAD+ <=> Butanoyl-CoA + NADH + H+ (R01172, EC 1.2.1.10). Catalysed by acetaldehyde dehydrogenase / alcohol dehydrogenase: adhE.
* 1,4-beta-D-Xylan <=> D-Xylose. D-Xylose + 1,4-beta-D-Xylan <=> 1,4-beta-D-Xylan + H2O (R01433, EC 3.2.1.37). Catalysed by xylan 1,4-beta-xylosidase: VIG27_15255.
* O-Acetyl-L-homoserine <=> L-Homoserine. Acetyl-CoA + L-Homoserine <=> CoA + O-Acetyl-L-homoserine (R01776, EC 2.3.1.31). Catalysed by homoserine O-succinyltransferase/O-acetyltransferase: metA.
* Imidazole-4-acetaldehyde <=> Imidazole-4-acetate. Imidazole-4-acetaldehyde + NAD+ + H2O <=> Imidazole-4-acetate + NADH + H+ (R04065, EC 1.2.1.3). Catalysed by aldehyde dehydrogenase (NAD+): VIG27_16470.
* Propane-1,2-diol <=> (S)-Lactaldehyde. Propane-1,2-diol + NAD+ <=> (S)-Lactaldehyde + NADH + H+ (R02257, EC 1.1.1.77). Catalysed by lactaldehyde reductase: fucO.
* Nicotinamide D-ribonucleotide <=> NAD+. NAD+ + H2O <=> AMP + Nicotinamide D-ribonucleotide (R00103, EC 3.6.1.22). Catalysed by NAD+ diphosphatase: nudC.
* Nicotinamide D-ribonucleotide <=> NAD+. ATP + Nicotinamide D-ribonucleotide <=> Diphosphate + NAD+ (R00137, EC 2.7.7.18). Catalysed by nicotinate-nucleotide adenylyltransferase: nadD.
* Propane-1-ol <=> Propanal. Propane-1-ol + NAD+ <=> Propanal + NADH + H+ (R02377, EC 1.1.1.202). Catalysed by 1-propanol dehydrogenase: VIG27_16750.
* L-Rhamnulose <=> L-Rhamnulose 1-phosphate. ATP + L-Rhamnulose <=> ADP + L-Rhamnulose 1-phosphate (R03014, EC 2.7.1.5). Catalysed by rhamnulokinase: rhaB.
* L-Rhamnulose 1-phosphate <=> Glycerone phosphate. L-Rhamnulose 1-phosphate <=> Glycerone phosphate + (S)-Lactaldehyde (R02263, EC 4.1.2.19). Catalysed by rhamnulose-1-phosphate aldolase: rhaD.
* Deoxycytidine <=> Deoxyuridine. Deoxycytidine + H2O <=> Deoxyuridine + Ammonia (R02485, EC 3.5.4.5). Catalysed by cytidine deaminase: VIG27_04830.
* 2-Deoxy-D-ribose 5-phosphate <=> D-Glyceraldehyde 3-phosphate. 2-Deoxy-D-ribose 5-phosphate <=> D-Glyceraldehyde 3-phosphate + Acetaldehyde (R01066, EC 4.1.2.4). Catalysed by deoxyribose-phosphate aldolase: deoC (VIG27_04840).
* 3-Oxoacyl-[acyl-carrier protein] <=> (3R)-3-Hydroxyacyl-[acyl-carrier protein]. (3R)-3-Hydroxyacyl-[acyl-carrier protein] + NADP+ <=> 3-Oxoacyl-[acyl-carrier protein] + NADPH + H+ (R02767, EC 1.1.1.100). Catalysed by 3-oxoacyl-[acyl-carrier protein] reductase: fabG, VIG27_06010.
* (3R)-3-Hydroxyacyl-[acyl-carrier protein] <=> trans-2,3-Dehydroacyl-[acyl-carrier protein]. (3R)-3-Hydroxyacyl-[acyl-carrier protein] <=> trans-2,3-Dehydroacyl-[acyl-carrier protein] + H2O (R10208, EC 4.2.1.59). Catalysed by 3-hydroxyacyl-[acyl-carrier-protein] dehydratase: fabZ.
* UDP-N-acetylmuramoyl-L-alanine <=> UDP-N-acetylmuramoyl-L-alanyl-D-glutamate. ATP + UDP-N-acetylmuramoyl-L-alanine + D-Glutamate <=> ADP + Orthophosphate + UDP-N-acetylmuramoyl-L-alanyl-D-glutamate (R02783, EC 6.3.2.9). Catalysed by UDP-N-acetylmuramoylalanine--D-glutamate ligase: murD (VIG27_10510).
* UDP-N-acetylmuramoyl-L-alanyl-gamma-D-glutamyl-L-lysine <=> UDPMurNAc(oyl-L-Ala-D-gamma-Glu-L-Lys-D-Ala-D-Ala). ATP + UDP-N-acetylmuramoyl-L-alanyl-gamma-D-glutamyl-L-lysine + D-Alanyl-D-alanine <=> ADP + Orthophosphate + UDPMurNAc(oyl-L-Ala-D-gamma-Glu-L-Lys-D-Ala-D-Ala) (R04573, EC 6.3.2.10). Catalysed by UDP-N-acetylmuramoyl-tripeptide--D-alanyl-D-alanine ligase: murF.
* UDPMurNAc(oyl-L-Ala-D-gamma-Glu-L-Lys-D-Ala-D-Ala) <=> MurAc(oyl-L-Ala-D-gamma-Glu-L-Lys-D-Ala-D-Ala)-diphospho-undecaprenol. UDPMurNAc(oyl-L-Ala-D-gamma-Glu-L-Lys-D-Ala-D-Ala) + di-trans,poly-cis-Undecaprenyl phosphate <=> UMP + MurAc(oyl-L-Ala-D-gamma-Glu-L-Lys-D-Ala-D-Ala)-diphospho-undecaprenol (R05629, EC 2.7.8.13). Catalysed by phospho-N-acetylmuramoyl-pentapeptide-transferase: mraY.
* XTP <=> Xanthosine 5'-phosphate. XTP + H2O <=> Xanthosine 5'-phosphate + Diphosphate (R02720, EC 3.6.1.66). Catalysed by XTP/dITP diphosphohydrolase: rdgB.
* Pantetheine <=> Pantetheine 4'-phosphate. ATP + Pantetheine <=> ADP + Pantetheine 4'-phosphate (R02971, EC 2.7.1.33). Catalysed by type II pantothenate kinase: coaW.
* 3-Mercaptolactate <=> Mercaptopyruvate. 3-Mercaptolactate + NAD+ <=> Mercaptopyruvate + NADH + H+ (R03104, EC 1.1.1.27). Catalysed by L-lactate dehydrogenase: VIG27_05330.
* UDP-N-acetylmuramoyl-L-alanine <=> UDP-N-acetylmuramate. ATP + UDP-N-acetylmuramate + L-Alanine <=> ADP + Orthophosphate + UDP-N-acetylmuramoyl-L-alanine (R03193, EC 6.3.2.8). Catalysed by UDP-N-acetylmuramate--alanine ligase: murC (VIG27_00675).
* 4-Trimethylammoniobutanal <=> 4-Trimethylammoniobutanoate. 4-Trimethylammoniobutanal + NAD+ + H2O <=> 4-Trimethylammoniobutanoate + NADH + H+ (R03283, EC 1.2.1.3). Catalysed by aldehyde dehydrogenase (NAD+): VIG27_16470.
* Carbamate <=> Carbamoyl phosphate. ATP + Carbamate <=> ADP + Carbamoyl phosphate (R01395, EC 6.3.5.5). Catalysed by carbamoyl-phosphate synthase large subunit: carB; carbamoyl-phosphate synthase small subunit: VIG27_05225.
* D-Allose 6-phosphate <=> D-Allulose 6-phosphate (R09030, EC 5.3.1.6). Catalysed by ribose 5-phosphate isomerase B: rpiB.
* Glutaminyl-tRNA <=> L-Glutamyl-tRNA(Gln). Glutaminyl-tRNA + L-Glutamate + Orthophosphate + ADP <=> L-Glutamyl-tRNA(Gln) + L-Glutamine + ATP + H2O (R03905, EC 6.3.5.7). Catalysed by aspartyl-tRNA(Asn)/glutamyl-tRNA(Gln) amidotransferase subunit A: gatA (VIG27_03370); aspartyl-tRNA(Asn)/glutamyl-tRNA(Gln) amidotransferase subunit B: gatB (VIG27_03375); aspartyl-tRNA(Asn)/glutamyl-tRNA(Gln) amidotransferase subunit C: gatC (VIG27_03365).
* 5-Hydroxyindoleacetaldehyde <=> 5-Hydroxyindoleacetate. 5-Hydroxyindoleacetaldehyde + NAD+ + H2O <=> 5-Hydroxyindoleacetate + H+ + NADH (R04903, EC 1.2.1.3). Catalysed by aldehyde dehydrogenase (NAD+): VIG27_16470.
* L-Selenomethionine <=> Selenomethionyl-tRNA(Met). ATP + L-Selenomethionine + tRNA(Met) <=> AMP + Diphosphate + Selenomethionyl-tRNA(Met) (R04773, EC 6.1.1.10). Catalysed by methionyl-tRNA synthetase: metG (VIG27_00865).
* trans-3-Chloroacrylic acid <=> trans-3-Chloroallyl aldehyde. trans-3-Chloroallyl aldehyde + H2O <=> trans-3-Chloroacrylic acid + 2 H+ (R05237, EC 1.2.1.3). Catalysed by aldehyde dehydrogenase (NAD+): VIG27_16470.
* trans-3-Chloroallyl aldehyde <=> trans-3-Chloro-2-propene-1-ol. trans-3-Chloro-2-propene-1-ol + NAD+ <=> trans-3-Chloroallyl aldehyde + NADH + H+ (R05233, EC 1.1.1.1). Catalysed by acetaldehyde dehydrogenase / alcohol dehydrogenase: adhE.
* cis-3-Chloroacrylic acid <=> cis-3-Chloroallyl aldehyde. cis-3-Chloroallyl aldehyde + H2O <=> cis-3-Chloroacrylic acid + 2 H+ (R05238, EC 1.2.1.3). Catalysed by aldehyde dehydrogenase (NAD+): VIG27_16470.
* cis-3-Chloroallyl aldehyde <=> cis-3-Chloro-2-propene-1-ol. cis-3-Chloro-2-propene-1-ol + NAD+ <=> cis-3-Chloroallyl aldehyde + NADH + H+ (R05234, EC 1.1.1.1). Catalysed by acetaldehyde dehydrogenase / alcohol dehydrogenase: adhE.
* Chloroacetic acid <=> Chloroacetaldehyde. Chloroacetaldehyde + NAD+ + H2O <=> Chloroacetic acid + NADH + H+ (R05286, EC 1.2.1.3). Catalysed by aldehyde dehydrogenase (NAD+): VIG27_16470.
* Cobalt-precorrin 3 <=> Cobalt-precorrin 4. Cobalt-precorrin 3 + S-Adenosyl-L-methionine <=> Cobalt-precorrin 4 + S-Adenosyl-L-homocysteine (R05809, EC 2.1.1.131). Catalysed by precorrin-3B C17-methyltransferase / cobalt-factor III methyltransferase: cobJ.
* Linamarin <=> Acetone cyanohydrin. Linamarin + H2O <=> Acetone cyanohydrin + beta-D-Glucose (R10040, EC 3.2.1.21). Catalysed by beta-glucosidase: VIG27_01710.
* Acyl-[acyl-carrier protein] <=> Acyl phosphate. Acyl-[acyl-carrier protein] + Orthophosphate <=> Acyl phosphate + Acyl-carrier protein (R12240, EC 2.3.1.274). Catalysed by phosphate acyltransferase: plsX (VIG27_08300).
* Daidzin <=> Daidzein. Daidzin + H2O <=> Daidzein + beta-D-Glucose (R13051, EC 3.2.1.21). Catalysed by beta-glucosidase: VIG27_01710.
* Acyl-[acyl-carrier protein] + Malonyl-[acyl-carrier protein] <=> 3-Oxoacyl-[acyl-carrier protein] + CO2 + Acyl-carrier protein (R02768, EC 2.3.1.179). Catalysed by 3-oxoacyl-[acyl-carrier-protein] synthase II: VIG27_11035.

## Other genes on the map
* atpF (VIG27_17295): F-type H+-transporting ATPase subunit b [K02109]
* atpE (VIG27_17300): F-type H+-transporting ATPase subunit c [K02110]
* atpA (VIG27_17285): F-type H+/Na+-transporting ATPase subunit alpha [K02111; EC 7.1.2.2, 7.2.2.1]
* atpD (VIG27_17275): F-type H+/Na+-transporting ATPase subunit beta [K02112; EC 7.1.2.2, 7.2.2.1]
* atpH (VIG27_17290): F-type H+-transporting ATPase subunit delta [K02113]
* atpC (VIG27_17270): F-type H+-transporting ATPase subunit epsilon [K02114]
* atpG (VIG27_17280): F-type H+-transporting ATPase subunit gamma [K02115]
* VIG27_17365: V-type ATP synthase subunit B [K02118]
* VIG27_05340: transglycosylase domain-containing protein [K05366; EC 2.4.99.28, 3.4.16.4]
* VIG27_10695: serine hydrolase [K07258; EC 3.4.16.4]
* VIG27_10520: penicillin-binding transpeptidase domain-containing protein [K08384]

## Modules complete in this genome
* Lysine biosynthesis, DAP dehydrogenase pathway, aspartate => lysine (M00526)
* Lysine biosynthesis, DAP aminotransferase pathway, aspartate => lysine (M00527)
* Valine/isoleucine biosynthesis, pyruvate => valine / 2-oxobutanoate => isoleucine (M00019)
* Cysteine biosynthesis, serine => cysteine (M00021)
* Tryptophan biosynthesis, chorismate => tryptophan (M00023)
* Ornithine biosynthesis, glutamate => ornithine (M00028)
* Glycolysis, core module involving three-carbon compounds (M00002)
* Gluconeogenesis, oxaloacetate => fructose-6P (M00003)
* Glycolysis (Embden-Meyerhof pathway), glucose => pyruvate (M00001)
* Pentose phosphate pathway, non-oxidative phase, fructose-6P => ribose-5P (M00007)
* Proline biosynthesis, glutamate => proline (M00015)
* Coenzyme A biosynthesis, pantothenate => CoA (M00120)
* Galactose degradation, Leloir pathway, galactose => alpha-D-glucose-1P (M00632)
* UDP-Gal biosynthesis, Gal => UDP-Gal (M00554)
* Isoleucine biosynthesis, threonine => 2-oxobutanoate => isoleucine (M00570)
* F-type ATPase, prokaryotes and chloroplasts (M00157)
* V/A-type ATPase, prokaryotes (M00159)
* Phosphate acetyltransferase-acetate kinase pathway, acetyl-CoA => acetate (M00579)
* Leucine biosynthesis, 2-oxoisovalerate => 2-oxoisocaproate (M00432)
* Fatty acid biosynthesis, elongation (M00083)
* Pyruvate oxidation, pyruvate => acetyl-CoA (M00307)
* dTDP-L-Rha biosynthesis, Glc-1P => dTDP-L-Rha (M00793)
* Glycogen biosynthesis, glucose-1P => glycogen/starch (M00854)
* Thiamine salvage pathway, HMP/HET => TMP (M00899)
* UDP-Galf biosynthesis, UDP-Glc => UDP-Galf (M01004)
